One subsystem of Generated by homology with MetaCyc database (JunGeng/Microbiota-D3), a genome-scale metabolic model of Bifidobacterium adolescentis ATCC 15703: 3 reactions and 3 genes.

reaction | equation | compartment | EC | gene rule | PMID
galactokinase | alpha-D-galactopyranose + ATP ⇌ ADP + alpha-D-galactose 1-phosphate + H+ | system | 2.7.1.6 | galK | -
UDP-glucose 4-epimerase;UDP-galactose 4-epimerase;UDP-D-glucose/UDP-D-galactose 4-epimerase;UDP-glucose-4-epimerase | UDP-alpha-D-glucose ⇌ UDP-alpha-D-galactose | system | 5.1.3.2 | galE | -
phosphoglucomutase;alpha-phosphoglucomutase | alpha-D-glucopyranose 1-phosphate ⇌ D-glucose-6-phosphate | system | 5.4.2.2 | pgm | -

Subsystem: D-galactose degradation V (Leloir pathway)